AGORA2 Rhodococcus equi NBRC 101255: Cell wall biosynthesis
Organism: Rhodococcus equi NBRC 101255
52 reactions and 30 genes.

1. R07384
   CMP + 2 proton + Plasmenylethanolamine <=> 1-Alkenyl-2-acylglycerol + CDP-ethanolamine(1-)  (cytosol)
   Genes: g.208134.CDS.2428

2. CDP-glycerol polyglycerophosphate glycerophosphotransferase
   N-Acetyl-beta-D-mannosaminyl-1,4-N-acetyl-D- glucosaminyldiphosphoundecaprenol + 45 CDPglycerol <=> 45 CMP + 45 proton + Prenol-45n teichoic acid  (cytosol)

3. D-alanine-polyphosphoribitol ligase
   45 D-alanine + 45 ATP + Prenol-45n teichoic acid => 45 AMP + 45 Water + 45 Diphosphate + Prenol-45n teichoic acid-alanine substituted  (cytosol)

4. Teichoic acid D-alanine substituted export
   Peptidoglycan polymer (n-1 subunits) + Prenol-45n teichoic acid-alanine substituted <=> glycerol teichoic acid (n=45), linked, D-ala substituted + Undecaprenyl phosphate  (cytosol)

5. UDP-N-acetylglucosamine:undecaprenylphosphate N-acetylglucosamine -1-phosphate transferase, EC 2.7.8.33
   UDP-N-acetyl-alpha-D-glucosamine(2-) + Undecaprenyl phosphate => UMP + Undecaprenyl diphospho N-acetyl-glucosamine  (cytosol)
   Genes: g.208134.CDS.1911

6. Minor teichoic acid synthesis (n=30)
   Water + 30 UDP-N-acetyl-D-galactosamine(2-) + 30 UDPglucose <=> minor teichoic acid (acetylgalactosamine glucose phosphate, n=30) + 30 UDP + 30 UMP  (cytosol)

7. phospho-N-acetylmuramoyl-pentapeptide-transferase (gamma-glutamate), EC 2.7.8.13
   UDP-N-acetylmuramoyl-L-alanyl-gamma-D-glutamyl-L-lysyl-D-alanyl-D-alanine + Undecaprenyl phosphate => Undecaprenyl-diphospho-N-acetylmuramoyl-L-alanyl-gamma-D-glutamyl-L-lysyl-D-alanyl-D-alanine + UMP  (cytosol)
   Genes: g.208134.CDS.2428

8. UDP-N-acetylglucosamine-N-acetylmuramyl-(pentapeptide)pyrophosphoryl-undecaprenol N-acetylglucosamine transferase, EC 2.4.1.227
   Undecaprenyl-diphospho-N-acetylmuramoyl-L-alanyl-gamma-D-glutamyl-L-lysyl-D-alanyl-D-alanine + UDP-N-acetyl-alpha-D-glucosamine(2-) => proton + Undecaprenyl-diphospho-N-acetylmuramoyl-(N-acetylglucosamine)-L-alanyl-gamma-D-glutamyl-L-lysyl-D-alanyl-D-alanine + UDP  (cytosol)
   Genes: g.208134.CDS.2293

9. glutamine synthetase (uaaGgla), EC 6.3.1.2
   ATP + Ammonium + Undecaprenyl-diphospho-N-acetylmuramoyl-(N-acetylglucosamine)-L-alanyl-gamma-D-glutamyl-L-lysyl-D-alanyl-D-alanine => ADP + proton + hydrogenphosphate + Undecaprenyl-diphospho-N-acetylmuramoyl-(N-acetylglucosamine)-L-alanyl-D-isoglutaminyl-L-lysyl-D-alanyl-D-alanine  (cytosol)
   Genes: g.208134.CDS.2103 or g.208134.CDS.4847 or g.208134.CDS.2590 or g.208134.CDS.4688

10. phospho-N-acetylmuramoyl-pentapeptide-transferase (meso-2,6-diaminopimelate), EC 2.7.8.13
   Undecaprenyl phosphate + UDP-N-acetylmuramoyl-L-alanyl-D-glutamyl-meso-2,6-diaminopimeloyl-D-alanyl-D-alanine => Undecaprenyl-diphospho-N-acetylmuramoyl-L-alanyl-D-glutamyl-meso-2,6-diaminopimeloyl-D-alanyl-D-alanine + UMP  (cytosol)
   Genes: g.208134.CDS.2428

11. UDP-N-acetylglucosamine-N-acetylmuramyl-(pentapeptide)pyrophosphoryl-undecaprenol N-acetylglucosamine transferase, EC 2.4.1.227
   UDP-N-acetyl-alpha-D-glucosamine(2-) + Undecaprenyl-diphospho-N-acetylmuramoyl-L-alanyl-D-glutamyl-meso-2,6-diaminopimeloyl-D-alanyl-D-alanine => proton + Undecaprenyl-diphospho-N-acetylmuramoyl-(N-acetylglucosamine)-L-ala-D-glu-meso-2,6-diaminopimeloyl-D-ala-D-ala + UDP  (cytosol)
   Genes: g.208134.CDS.2293

12. glutamine synthetase (uaagmda), EC 6.3.1.2
   ATP + Ammonium + Undecaprenyl-diphospho-N-acetylmuramoyl-(N-acetylglucosamine)-L-ala-D-glu-meso-2,6-diaminopimeloyl-D-ala-D-ala => ADP + proton + hydrogenphosphate + Undecaprenyl-diphospho-N-acetylmuramoyl-(N-acetylglucosamine)-L-alanyl-D-glutaminyl-meso-2,6-diaminopimeloyl-D-alanyl-D-alanine  (cytosol)
   Genes: g.208134.CDS.2590 or g.208134.CDS.2103 or g.208134.CDS.4847 or g.208134.CDS.4688

13. Peptidoglycan subunit synthesis
   Peptidoglycan polymer (n-1 subunits) + proton + Undecaprenyl-diphospho-N-acetylmuramoyl-(N-acetylglucosamine)-L-ala-D-glu-meso-2,6-diaminopimeloyl-D-ala-D-ala => Peptidoglycan polymer (n subunits) + Carbon dioxide + Undecaprenyl diphosphate  (cytosol)
   Genes: g.208134.CDS.267 or g.208134.CDS.4278 or g.208134.CDS.4152 or g.208134.CDS.4227 or g.208134.CDS.4442

14. undecaprenyl-diphosphatase, EC 3.6.1.27
   Water + Undecaprenyl diphosphate => proton + hydrogenphosphate + Undecaprenyl phosphate  (cytosol)
   Genes: g.208134.CDS.2762

15. Teichoic acid glucose substituted export
   Peptidoglycan polymer (n-1 subunits) + Prenol-45n teichoic acid-glucose substituted <=> glycerol teichoic acid (n=45), linked, glucose substituted + Undecaprenyl phosphate  (cytosol)

16. Teichoic acid unsubstituted export
   Peptidoglycan polymer (n-1 subunits) + Prenol-45n teichoic acid <=> glycerol teichoic acid (n=45), linked, unsubstituted + Undecaprenyl phosphate  (cytosol)

17. Polyglycerol-phosphate alpha-glucosyltransferase
   Prenol-45n teichoic acid + 45 UDPglucose <=> 45 proton + Prenol-45n teichoic acid-glucose substituted + 45 UDP  (cytosol)
   Genes: g.208134.CDS.2826

18. Ethanolamine ammonia-lyase, EC 4.3.1.7
   Ethanolamine => Acetaldehyde + Ammonium  (cytosol)
   Genes: g.208134.CDS.4336 or g.208134.CDS.4549 or g.208134.CDS.189

19. Ethanolamine phosphorylase, EC 4.99.1.-
   Ethanolamine + hydrogenphosphate => (2-Aminoethyl)phosphonate + Hydrogen peroxide  (cytosol)
   Genes: g.208134.CDS.1634 or g.208134.CDS.3963

20. glucosamine-1-phosphate N-acetyltransferase, EC 2.3.1.157
   Acetyl-CoA + D-Glucosamine 1-phosphate => N-Acetyl-D-glucosamine 1-phosphate + Coenzyme A + proton  (cytosol)
   Genes: g.208134.CDS.1979 and g.208134.CDS.1979

21. glutamine synthetase (uaaAgld), EC 6.3.1.2
   ATP + Ammonium + Undecaprenyl-diphospho-N-acetylmuramoyl-(N-acetylglucosamine)-L-alanyl-D-glutamyl-L-lysyl-D-alanyl-D-alanine => ADP + proton + hydrogenphosphate + Undecaprenyl-diphospho-N-acetylmuramoyl-(N-acetylglucosamine)-L-alanyl-D-glutaminyl-L-lysyl-D-alanyl-D-alanine  (cytosol)
   Genes: g.208134.CDS.4688 or g.208134.CDS.4847 or g.208134.CDS.2103 or g.208134.CDS.2590

22. 3-hydroxybutyryl-CoA dehydrogenase, EC 1.1.1.157
   3-hydroxyadipyl-CoA + Nicotinamide adenine dinucleotide => 2 proton + Nicotinamide adenine dinucleotide - reduced + 3-Oxoadipyl-CoA  (cytosol)

23. Hexadecanoyl(palmitoyl)-glycerol-3-phosphate O-acyltransferase
   Glycerol 3-phosphate + fa6coa,Iso-C16:0 CoA Isohexadecanoyl-CoA <=> 1-hexadecanoyl-sn-glycerol 3-phosphate + Coenzyme A  (cytosol)
   Genes: g.208134.CDS.1628

24. phosphoglucosamine mutase, EC 5.4.2.10
   D-Glucosamine 1-phosphate <=> D-Glucosamine 6-phosphate  (cytosol)
   Genes: g.208134.CDS.3492

25. Stearoyl-glycerol-3-phosphate O-acyltransferase
   Glycerol 3-phosphate + Stearoyl-CoA (n-C18:0CoA) => 1-octadecanoyl-sn-glycerol 3-phosphate + Coenzyme A  (cytosol)
   Genes: g.208134.CDS.1628

26. Tetradecanoyl-CoA(myristoyl)-glycerol-3-phosphate O-acyltransferase
   Glycerol 3-phosphate + Tetradecanoyl-CoA (n-C14:0CoA) <=> 1-tetradecanoyl-sn-glycerol 3-phosphate + Coenzyme A  (cytosol)
   Genes: g.208134.CDS.1628

27. DTDP-4-Dehydrorhamnose 3, 5-Epimerase, EC 5.1.3.13
   dTDP-4-dehydro-6-deoxy-alpha-D-glucose(2-) => dTDP-4-dehydro-6-deoxy-L-mannose(2-)  (cytosol)
   Genes: g.208134.CDS.257

28. Myristoyl-lipoteichoic acid synthesis n=24 linked glucose substituted
   Myristoyllipoteichoic acid (n=24), linked, unsubstituted + 24 UDPglucose <=> 24 proton + Myristoyllipoteichoic acid (n=24), linked, glucose substituted + 24 UDP  (cytosol)
   Genes: g.208134.CDS.2826

29. Palmitoyl-lipoteichoic acid synthesis n=24 linked glucose substituted
   Palmitoyllipoteichoic acid (n=24), linked, unsubstituted + 24 UDPglucose <=> 24 proton + Palmitoyllipoteichoic acid (n=24), linked, glucose substituted + 24 UDP  (cytosol)
   Genes: g.208134.CDS.2826

30. Stearoyl-lipoteichoic acsd synthesis n=24 linked glucose substituted
   Stearoyllipoteichoic acid (n=24), linked, unsubstituted + 24 UDPglucose <=> 24 proton + Stearoyllipoteichoic acid (n=24), linked, glucose substituted + 24 UDP  (cytosol)
   Genes: g.208134.CDS.2826

31. Anteisopentadecanoyl-lipoteichoic acid synthesis n=24 linked glucose substituted
   Anteisopentadecanoyllipoteichoic acid (n=24), linked, unsubstituted + 24 UDPglucose <=> Anteisopentadecanoyllipoteichoic acid (n=24), linked, glucose substituted + 24 proton + 24 UDP  (cytosol)
   Genes: g.208134.CDS.2826

32. Anteisoheptadecanoyl-lipoteichoic acid synthesis n=24 linked glucose substituted
   Anteisoheptadecanoyllipoteichoic acid (n=24), linked, unsubstituted + 24 UDPglucose <=> Anteisoheptadecanoyllipoteichoic acid (n=24), linked, glucose substituted + 24 proton + 24 UDP  (cytosol)
   Genes: g.208134.CDS.2826

33. Isotetradecanoyl-lipoteichoic acid synthesis n=24 linked glucose substituted
   Isotetradecanoyllipoteichoic acid (n=24), linked, unsubstituted + 24 UDPglucose <=> 24 proton + Isotetradecanoyllipoteichoic acid (n=24), linked, glucose substituted + 24 UDP  (cytosol)
   Genes: g.208134.CDS.2826

34. Isopentadecanoyl-lipoteichoic acid synthesis n=24 linked glucose substituted
   Isopentadecanoyllipoteichoic acid (n=24), linked, unsubstituted + 24 UDPglucose <=> 24 proton + Isopentadecanoyllipoteichoic acid (n=24), linked, glucose substituted + 24 UDP  (cytosol)
   Genes: g.208134.CDS.2826

35. Isohexadecanoyl-lipoteichoic acid synthesis n=24 linked glucose substituted
   Isohexadecanoyllipoteichoic acid (n=24), linked, unsubstituted + 24 UDPglucose <=> 24 proton + Isohexadecanoyllipoteichoic acid (n=24), linked, glucose substituted + 24 UDP  (cytosol)
   Genes: g.208134.CDS.2826

36. Isoheptadecanoyl-lipoteichoic acid synthesis n=24 linked glucose substituted
   Isoheptadecanoyllipoteichoic acid (n=24), linked, unsubstituted + 24 UDPglucose <=> 24 proton + Isoheptadecanoyllipoteichoic acid (n=24), linked, glucose substituted + 24 UDP  (cytosol)
   Genes: g.208134.CDS.2826

37. myristoyl-lipoteichoic acid synthesis (n=24), linked, N-acetylglucosamine substituted, EC 2.7.8.-
   Myristoyllipoteichoic acid (n=24), linked, unsubstituted + 24 UDP-N-acetyl-alpha-D-glucosamine(2-) <=> 24 proton + Myristoyllipoteichoic acid (n=24), linked, N-acetyl-D-glucosamine + 24 UDP  (cytosol)
   Genes: g.208134.CDS.1911

38. palmitoyl-lipoteichoic acid synthesis (n=24), linked, N-acetylglucosamine substituted, EC 2.7.8.-
   Palmitoyllipoteichoic acid (n=24), linked, unsubstituted + 24 UDP-N-acetyl-alpha-D-glucosamine(2-) <=> 24 proton + Palmitoyllipoteichoic acid (n=24), linked, N-acetyl-D-glucosamine + 24 UDP  (cytosol)
   Genes: g.208134.CDS.1911

39. stearoyl-lipoteichoic acid synthesis (n=24), linked, N-acetylglucosamine substituted, EC 2.7.8.-
   Stearoyllipoteichoic acid (n=24), linked, unsubstituted + 24 UDP-N-acetyl-alpha-D-glucosamine(2-) <=> 24 proton + Stearoyllipoteichoic acid (n=24), linked, N-acetyl-D-glucosamine + 24 UDP  (cytosol)
   Genes: g.208134.CDS.1911

40. anteisopentadecanoyl-lipoteichoic acid synthesis (n=24), linked, N-acetylglucosamine substituted, EC 2.7.8.-
   Anteisopentadecanoyllipoteichoic acid (n=24), linked, unsubstituted + 24 UDP-N-acetyl-alpha-D-glucosamine(2-) <=> Anteisopentadecanoyllipoteichoic acid (n=24), linked, N-acetyl-D-glucosamine + 24 proton + 24 UDP  (cytosol)
   Genes: g.208134.CDS.1911

41. anteisoheptadecanoyl-lipoteichoic acid synthesis (n=24), linked, N-acetylglucosamine substituted, EC 2.7.8.-
   Anteisoheptadecanoyllipoteichoic acid (n=24), linked, unsubstituted + 24 UDP-N-acetyl-alpha-D-glucosamine(2-) <=> Anteisoheptadecanoyllipoteichoic acid (n=24), linked, N-acetyl-D-glucosamine + 24 proton + 24 UDP  (cytosol)
   Genes: g.208134.CDS.1911

42. isotetradecanoyl-lipoteichoic acid synthesis (n=24), linked, N-acetylglucosamine substituted, EC 2.7.8.-
   Isotetradecanoyllipoteichoic acid (n=24), linked, unsubstituted + 24 UDP-N-acetyl-alpha-D-glucosamine(2-) <=> 24 proton + Isotetradecanoyllipoteichoic acid (n=24), linked, N-acetyl-D-glucosamine + 24 UDP  (cytosol)
   Genes: g.208134.CDS.1911

43. isopentadecanoyl-lipoteichoic acid synthesis (n=24), linked, N-acetylglucosamine substituted, EC 2.7.8.-
   Isopentadecanoyllipoteichoic acid (n=24), linked, unsubstituted + 24 UDP-N-acetyl-alpha-D-glucosamine(2-) <=> 24 proton + Isopentadecanoyllipoteichoic acid (n=24), linked, N-acetyl-D-glucosamine + 24 UDP  (cytosol)
   Genes: g.208134.CDS.1911

44. isohexadecanoyl-lipoteichoic acid synthesis (n=24), linked, N-acetylglucosamine substituted, EC 2.7.8.-
   Isohexadecanoyllipoteichoic acid (n=24), linked, unsubstituted + 24 UDP-N-acetyl-alpha-D-glucosamine(2-) <=> 24 proton + Isohexadecanoyllipoteichoic acid (n=24), linked, N-acetyl-D-glucosamine + 24 UDP  (cytosol)
   Genes: g.208134.CDS.1911

45. isoheptadecanoyl-lipoteichoic acid synthesis (n=24), linked, N-acetylglucosamine substituted, EC 2.7.8.-
   Isoheptadecanoyllipoteichoic acid (n=24), linked, unsubstituted + 24 UDP-N-acetyl-alpha-D-glucosamine(2-) <=> 24 proton + Isoheptadecanoyllipoteichoic acid (n=24), linked, N-acetyl-D-glucosamine + 24 UDP  (cytosol)
   Genes: g.208134.CDS.1911

46. UDP-N-acetylenolpyruvoylglucosamine reductase, EC 1.1.1.158
   proton + Nicotinamide adenine dinucleotide phosphate - reduced + UDP-N-acetyl-3-O-(1-carboxyvinyl)-D-glucosamine => Nicotinamide adenine dinucleotide phosphate + UDP-N-acetylmuramate  (cytosol)
   Genes: g.208134.CDS.3027

47. UDP-N-acetylmuramoyl-L-alanine synthetase, EC 6.3.2.8
   L-alanine + ATP + UDP-N-acetylmuramate => ADP + proton + hydrogenphosphate + UDP-N-acetylmuramoyl-L-alanine  (cytosol)
   Genes: g.208134.CDS.2238

48. UDP-N-acetylmuramoyl-L-alanyl-D-glutamate synthetase, EC 6.3.2.9
   ATP + D-Glutamate + UDP-N-acetylmuramoyl-L-alanine => ADP + proton + hydrogenphosphate + UDP-N-acetylmuramoyl-L-alanyl-D-glutamate  (cytosol)
   Genes: g.208134.CDS.2299

49. UDP-N-acetylmuramoyl-L-alanyl-D-glutamyl-meso-2,6-diaminopimelate synthetase, EC 6.3.2.13
   meso-2,6-Diaminoheptanedioate + ATP + UDP-N-acetylmuramoyl-L-alanyl-D-glutamate => ADP + proton + hydrogenphosphate + UDP-N-acetylmuramoyl-L-alanyl-D-gamma-glutamyl-meso-2,6-diaminopimelate  (cytosol)
   Genes: g.208134.CDS.2560 or g.208134.CDS.2045

50. UDP-N-acetylmuramoyl-L-alanyl-D-glutamyl-meso-2,6-diaminopimeloyl-D-alanyl-D-alanine synthetase, EC 6.3.2.15
   D-Alanyl-D-alanine + ATP + UDP-N-acetylmuramoyl-L-alanyl-D-gamma-glutamyl-meso-2,6-diaminopimelate => ADP + proton + hydrogenphosphate + UDP-N-acetylmuramoyl-L-alanyl-D-glutamyl-meso-2,6-diaminopimeloyl-D-alanyl-D-alanine  (cytosol)
   Genes: g.208134.CDS.2991

51. Undecaprenyl diphosphate synthase, EC 2.5.1.31
   Farnesyl diphosphate + 8 Isopentenyl diphosphate => 8 Diphosphate + Undecaprenyl diphosphate  (cytosol)

52. URFGTT, EC 2.1.1.-
   2-Octaprenyl-6-methoxy-1,4-benzoquinone + S-Adenosyl-L-methionine => 2-Octaprenyl-3-methyl-6-methoxy-1,4-benzoquinone + S-Adenosyl-L-homocysteine + proton  (cytosol)
   Genes: g.208134.CDS.3895